One subsystem of AGORA2 Staphylococcus aureus M0580, a genome-scale metabolic model of Staphylococcus aureus M0580, version 2.01: 6 reactions and 4 genes.

reaction | equation | compartment | EC | gene rule | PMID
(5-Glutamyl)-peptide:amino-acid 5-glutamyltransferase | L-3-Cyanoalanine + L-glutamate + H+ <-> gamma-Glutamyl-beta-cyanoalanine + H2O | cytosol | 2.3.2.2 | U1Y_RS14230 | -
(5-Glutamyl)-peptide:amino-acid 5-glutamyltransferase | L-3-Cyanoalanine + L-glutamate + 2 H+ -> gamma-Glutamyl-3-aminopropiononitrile + CO2 + H2O | cytosol | 2.3.2.2 | U1Y_RS14230 | -
Alanyl Aminopeptidase (Cys-Gly) | L-cysteinylglycine + H2O -> L-cysteine + Glycine | cytosol | 3.4.11.1, 3.4.11.2, 3.4.11.23, 3.4.13.-, 3.4.13.18 | U1Y_RS09305 or U1Y_RS04200 or U1Y_RS07085 | -
Gamma-Glutamylcysteine Synthetase | ATP + L-cysteine + L-glutamate -> ADP + gamma-L-Glutamyl-L-cysteine + H+ + phosphate | cytosol | 6.3.2.2 | - | -
Glutathione Synthetase | ATP + gamma-L-Glutamyl-L-cysteine + Glycine -> ADP + Reduced glutathione + H+ + phosphate | cytosol | 6.3.2.3 | - | -
Gamma-glutamyltransferase | L-cysteinylglycine + L-glutamate -> Reduced glutathione + H2O | cytosol | 2.3.2.2 | U1Y_RS14230 | -

Genes: U1Y_RS14230, U1Y_RS09305, U1Y_RS04200, U1Y_RS07085

Subsystem: Glutathione metabolism